Glycine, serine, alanine, and threonine metabolism in Yersinia pseudotuberculosis B 7195
Subsystem of AGORA2 Yersinia pseudotuberculosis B 7195, a genome-scale metabolic model of Yersinia pseudotuberculosis B 7195, version 2.01. It holds 24 reactions and 33 genes.

- L-aspartate + ATP → 4-Phospho-L-aspartate + ADP in the cytosol. aspartate kinase, irreversible, encoded by 1324587.3.124.peg or 1324587.3.2644.peg or 1324587.3.3342.peg.
- L-Aspartate 4-semialdehyde + Nicotinamide adenine dinucleotide phosphate + hydrogenphosphate ⇌ 4-Phospho-L-aspartate + proton + Nicotinamide adenine dinucleotide phosphate - reduced in the cytosol. aspartate-semialdehyde dehydrogenase (EC 1.2.1.11), encoded by 1324587.3.591_2.peg. MetaNetX MNXR832.
- Choline + Nicotinamide adenine dinucleotide → betaine aldehyde + proton + Nicotinamide adenine dinucleotide - reduced in the cytosol. choline dehydrogenase (EC 1.1.1.-, 1.1.1.1), encoded by (betA or QZ51_RS14070) or (WP_032466505.1 or EL213_RS01195 or QZ51_RS10185). Rhea 33054; KEGG R08557; MetaNetX MNXR96697.
- betaine aldehyde + Water + Nicotinamide adenine dinucleotide → glycine betaine + 2 proton + Nicotinamide adenine dinucleotide - reduced in the cytosol. betaine-aldehyde dehydrogenase (EC 1.2.1.8), encoded by QZ51_RS14075. Rhea 15308; KEGG R02565; MetaNetX MNXR96237.
- betaine aldehyde + Water + Nicotinamide adenine dinucleotide phosphate → glycine betaine + 2 proton + Nicotinamide adenine dinucleotide phosphate - reduced in the cytosol. betaine-aldehyde dehydrogenase (EC 1.2.1.8), encoded by QZ51_RS14075. Rhea 30070; KEGG R02566; MetaNetX MNXR96238.
- L-homoserine + Nicotinamide adenine dinucleotide ⇌ L-Aspartate 4-semialdehyde + proton + Nicotinamide adenine dinucleotide - reduced in the cytosol. homoserine dehydrogenase (NADH) (EC 1.1.1.3), encoded by 1324587.3.124_1.peg or 1324587.3.2644_1.peg. MetaNetX MNXR3044.
- L-homoserine + Nicotinamide adenine dinucleotide phosphate ⇌ L-Aspartate 4-semialdehyde + proton + Nicotinamide adenine dinucleotide phosphate - reduced in the cytosol. homoserine dehydrogenase (NADPH) (EC 1.1.1.3), encoded by 1324587.3.124.peg or 1324587.3.2644.peg. MetaNetX MNXR3045.
- ATP + L-homoserine → ADP + proton + O-phosphonato-L-homoserine(2-) in the cytosol. homoserine kinase (EC 2.7.1.39), encoded by 1324587.3.123_6.peg. Rhea 13988; KEGG R01771; MetaNetX MNXR100737.
- Water + O-phosphonato-L-homoserine(2-) → hydrogenphosphate + L-threonine in the cytosol. Threonine Synthase (EC 4.2.3.1), encoded by 1324587.3.122.peg. KEGG R01466; MetaNetX MNXR104846.
- L-threonine → Acetaldehyde + Glycine in the cytosol. Threonine aldolase, encoded by 1324587.3.284.peg.
- Glycine + proton + Lipoylprotein → S-Aminomethyldihydrolipoylprotein + Carbon dioxide in the cytosol. glycine-cleavage complex (EC 1.4.4.2), encoded by QZ51_RS06135. MetaNetX MNXR55549.
- S-Aminomethyldihydrolipoylprotein + 5,6,7,8-Tetrahydrofolate → Dihydrolipolprotein + 5,10-Methylenetetrahydrofolate + Ammonium in the cytosol. glycine cleavage complex (EC 2.1.2.10), encoded by (QZ51_RS06125 and QZ51_RS06130) or (WP_011192771.1 or QZ51_RS11555). MetaNetX MNXR82977.
- Dihydrolipolprotein + Nicotinamide adenine dinucleotide → proton + Lipoylprotein + Nicotinamide adenine dinucleotide - reduced in the cytosol. glycine-cleavage complex (EC 1.8.1.4), encoded by QZ51_RS02165 or (QZ51_RS06130 and QZ51_RS06135) or (unknown gene and QZ51_RS06130 and unknown gene). MetaNetX MNXR2572.
- Acetyl-CoA + Glycine ⇌ L-2-amino-3-oxobutanoic acid + Coenzyme A in the cytosol. glycine C-acetyltransferase (EC 2.3.1.29), encoded by 1324587.3.75_4.peg. MetaNetX MNXR69171.
- Nicotinamide adenine dinucleotide + L-threonine → L-2-amino-3-oxobutanoic acid + proton + Nicotinamide adenine dinucleotide - reduced in the cytosol. L-threonine dehydrogenase (EC 1.1.1.103), encoded by 1324587.3.76.peg. MetaNetX MNXR69968.
- L-threonine → 2-Oxobutanoate + Ammonium in the cytosol. L-Threonine Deaminase (EC 4.3.1.19), encoded by 1324587.3.1060_2.peg or 1324587.3.2755_3.peg. KEGG R00996; MetaNetX MNXR104714.
- Water + proton + O-Carbamoyl-L-serine ⇌ Carbon dioxide + 2 Ammonium + Pyruvate in the cytosol. O-carbamoyl-L-serine ammonia-lyase (decarboxylating; pyruvate-forming), encoded by WP_032466269.1.
- Pyruvate + L-serine ⇌ L-alanine + 3-hydroxypyruvate in the cytosol. serine-pyruvate aminotransferase (EC 2.6.1.51), encoded by QZ51_RS14585 and QZ51_RS14585. KEGG R00585; MetaNetX MNXR104504.
- proton + 3-hydroxypyruvate + Nicotinamide adenine dinucleotide - reduced ⇌ D-glycerate + Nicotinamide adenine dinucleotide in the cytosol. glycerate dehydrogenase (EC 1.1.1.29), encoded by QZ51_RS05090 or QZ51_RS05090 or QZ51_RS05090. MetaNetX MNXR2769.
- proton + 3-hydroxypyruvate + Nicotinamide adenine dinucleotide phosphate - reduced ⇌ D-glycerate + Nicotinamide adenine dinucleotide phosphate in the cytosol. Glycerate dehydrogenase (NADP) (EC 1.1.1.79, 1.1.1.81), encoded by QZ51_RS05090 or QZ51_RS05090. MetaNetX MNXR3016.
- 3-Phospho-D-glycerate + Nicotinamide adenine dinucleotide ⇌ 3-phosphonatooxypyruvate(3-) + proton + Nicotinamide adenine dinucleotide - reduced in the cytosol. 3-Phospho-D-glycerateNAD+ 2-oxidoreductase (EC 1.1.1.95), encoded by 1324587.3.2396.peg. MetaNetX MNXR4184.
- 3-phosphonatooxypyruvate(3-) + L-glutamate → 2-Oxoglutarate + O-Phospho-L-serine in the cytosol. Phosphoserine Transaminase (EC 2.6.1.52), encoded by 1324587.3.1599_2.peg. Rhea 14332; KEGG R04173; MetaNetX MNXR103225.
- Water + O-Phospho-L-serine → hydrogenphosphate + L-serine in the cytosol. Phosphoserine Phosphatase (L-Serine) (EC 3.1.3.3), encoded by 1324587.3.142_4.peg or 1324587.3.3032_4.peg. Rhea 21211; KEGG R00582; MetaNetX MNXR103260.
- L-serine + 5,6,7,8-Tetrahydrofolate → Glycine + Water + 5,10-Methylenetetrahydrofolate in the cytosol. glycine hydroxymethyltransferase, encoded by 1324587.3.1838.peg.